"Energy Metabolism" in Shewanella oneidensis MR-1
Subsystem of iMR1_799_xml (uditakankananonononono/mega27-02-virtual-cell), a genome-scale metabolic model of Shewanella oneidensis MR-1. It holds 55 reactions and 108 genes.

1. arsenate reductase (glutaredoxin)
   Arsenate + 2 Reduced glutathione + 2 H+ -> arsenite + Oxidized glutathione + H2O  (cytosol)
   Genes: SO2745 or SO0533 or SO2871

2. ATP synthase (four protons for one ATP)
   ADP [cytosol] + 4 H+ [extracellular space] + Phosphate [cytosol] <-> ATP [cytosol] + 3 H+ [cytosol] + H2O [cytosol]
   Genes: SO4754 and SO4750 and SO4749 and SO4748 and SO4747 and SO4746 and SO4753 and SO4752 and SO4751

3. Chromium (VI) Reductase
   chromate [extracellular space] + 3.5 H+ [extracellular space] + 1.5 NADH [cytosol] -> Cr(OH)3 [extracellular space] + H2O [extracellular space] + 1.5 NAD+ [cytosol]

4. cytochrome oxidase bd (ubiquinol-8: 2 protons)
   2 H+ [cytosol] + 0.5 O2 [cytosol] + Ubiquinol-8 [cytosol] -> 2 H+ [extracellular space] + H2O [cytosol] + Ubiquinone-8 [cytosol]
   Genes: SO3286 and SO3285

5. Formate-hydrogen lyase
   Formate + H+ -> CO2 + H2  (extracellular space)
   Genes: SO3921 and SO3920 and SO3922

6. Hydrogenase (menaquinone-7)
   H2 [extracellular space] + Menaquinone 7 [cytosol] -> Menaquinol 7 [cytosol]
   Genes: SO2099 and SO2098 and SO2097

7. Co(III) Reductase: S. oneidensis
   2 Co3+ [extracellular space] + Menaquinol 7 [cytosol] -> 2 Co2+ [extracellular space] + 2 H+ [extracellular space] + Menaquinone 7 [cytosol]

8. Formate Dehydrogenase (menaquinone-7: 1 protons)
   Formate [extracellular space] + 2 H+ [cytosol] + Menaquinone 7 [cytosol] -> CO2 [extracellular space] + H+ [extracellular space] + Menaquinol 7 [cytosol]
   Genes: (SO0103 and SO0102 and SO0101) or (SO4515 and SO4514 and SO4513) or (SO4511 and SO4510 and SO4509)

9. Chromium (VI) Reductase
   chromate [extracellular space] + 2 H+ [extracellular space] + 1.5 Menaquinol 7 [cytosol] -> Cr(OH)3 [extracellular space] + H2O [extracellular space] + 1.5 Menaquinone 7 [cytosol]
   Genes: (SO1778 and SO1777) or (SO3980 and SO4591)

10. glycerol-3-phosphate dehydrogenase (menaquinone 7)
   sn-Glycerol 3-phosphate + Menaquinone 7 -> Dihydroxyacetone phosphate + Menaquinol 7  (cytosol)
   Genes: SO0978

11. Dimethyl sulfoxide reductase (Menaquinol 7)
   Dimethyl sulfoxide [extracellular space] + Menaquinol 7 [cytosol] -> Dimethyl sulfide [extracellular space] + H2O [extracellular space] + Menaquinone 7 [cytosol]
   Genes: SO1428 and SO1427 and SO1430 and SO1429 and SO4591

12. NADH dehydrogenase (menaquinone-7 and 4 protons)
   5 H+ [cytosol] + Menaquinone 7 [cytosol] + NADH [cytosol] -> 4 H+ [extracellular space] + Menaquinol 7 [cytosol] + NAD+ [cytosol]
   Genes: SO1021 and SO1020 and SO1019 and SO1018 and SO1017 and SO1016 and SO1015 and SO1014 and SO1013 and SO1012 and SO1011 and SO1010 and SO1009

13. Fe (III) Reductase (menaquinone 7: 2H per 2 e-)
   2 Fe3+ [extracellular space] + Menaquinol 7 [cytosol] -> 2 Fe2+ [extracellular space] + 2 H+ [extracellular space] + Menaquinone 7 [cytosol]
   Genes: SO1778 and SO1777 and SO4591 and SO2727

14. NADH dehydrogenase (Menaquinone 7 and no proton)
   H+ + Menaquinone 7 + NADH -> Menaquinol 7 + NAD+  (cytosol)
   Genes: SO3517

15. succinate dehydrogenase (menaquinol 7:0 proton)
   Fumarate + Menaquinol 7 -> Menaquinone 7 + Succinate  (cytosol)
   Genes: SO0399 and SO0398 and SO0397 and SO0396

16. succinate dehydrogenase (menaquinol 7:0 proton)
   Fumarate [extracellular space] + Menaquinol 7 [cytosol] -> Menaquinone 7 [cytosol] + Succinate [extracellular space]
   Genes: SO0970 and SO4591

17. Manganese oxide reductase
   2 H+ [extracellular space] + Manganese(IV) oxide [extracellular space] + Menaquinol 7 [cytosol] -> 2 H2O [extracellular space] + Mn2+ [extracellular space] + Menaquinone 7 [cytosol]
   Genes: (SO1778 and SO1777 and SO4591) or (SO1779 and SO1777 and SO4591)

18. nitrate reductase
   Menaquinol 7 [cytosol] + Nitrate [extracellular space] -> H2O [extracellular space] + Menaquinone 7 [cytosol] + Nitrite [extracellular space]
   Genes: SO0848 and SO0847 and SO0846 and SO0845 and SO4591

19. Nitrite Reductase
   2 H+ [extracellular space] + 3 methymenaquinol 7 [cytosol] + Nitrite [extracellular space] -> 2 H2O [extracellular space] + 3 methylmenaquinone 7 [cytosol] + Ammonium [extracellular space]
   Genes: SO3980 and SO4591

20. Formate Dehydrogenase (methylmenaquinone-7: 1 protons)
   Formate [extracellular space] + 2 H+ [cytosol] + methylmenaquinone 7 [cytosol] -> CO2 [extracellular space] + H+ [extracellular space] + methymenaquinol 7 [cytosol]
   Genes: (SO0103 and SO0102 and SO0101) or (SO4515 and SO4514 and SO4513) or (SO4511 and SO4510 and SO4509)

21. Co(III) Reductase: S. oneidensis
   2 Co3+ [extracellular space] + methymenaquinol 7 [cytosol] -> 2 Co2+ [extracellular space] + 2 H+ [extracellular space] + methylmenaquinone 7 [cytosol]

22. glycerol-3-phosphate dehydrogenase (methylmenaquinone 7)
   sn-Glycerol 3-phosphate + methylmenaquinone 7 -> Dihydroxyacetone phosphate + methymenaquinol 7  (cytosol)
   Genes: SO0978

23. Chromium (VI) Reductase
   chromate [extracellular space] + 2 H+ [extracellular space] + 1.5 methymenaquinol 7 [cytosol] -> Cr(OH)3 [extracellular space] + H2O [extracellular space] + 1.5 methylmenaquinone 7 [cytosol]
   Genes: (SO1778 and SO1777) or (SO3980 and SO4591)

24. Hydrogenase (methylmenaquinone-7)
   H2 [extracellular space] + methylmenaquinone 7 [cytosol] -> methymenaquinol 7 [cytosol]
   Genes: SO2099 and SO2098 and SO2097

25. Dimethyl sulfoxide reductase (methylmenaquinol 7)
   Dimethyl sulfoxide [extracellular space] + methymenaquinol 7 [cytosol] -> Dimethyl sulfide [extracellular space] + H2O [extracellular space] + methylmenaquinone 7 [cytosol]
   Genes: SO1428 and SO1427 and SO1430 and SO1429 and SO4591

26. NADH dehydrogenase (methylmenaquinone7 and no proton)
   H+ + methylmenaquinone 7 + NADH -> methymenaquinol 7 + NAD+  (cytosol)
   Genes: SO3517

27. Fe (III) Reductase (methylmenaquinone 7: 2H per 2 e-)
   2 Fe3+ [extracellular space] + methymenaquinol 7 [cytosol] -> 2 Fe2+ [extracellular space] + 2 H+ [extracellular space] + methylmenaquinone 7 [cytosol]
   Genes: SO1778 and SO1777 and SO4591 and SO2727

28. NADH dehydrogenase (methylmenaquinone-7 and 4 protons), EC 1.6.5.3
   5 H+ [cytosol] + methylmenaquinone 7 [cytosol] + NADH [cytosol] -> 4 H+ [extracellular space] + methymenaquinol 7 [cytosol] + NAD+ [cytosol]
   Genes: SO1021 and SO1020 and SO1019 and SO1018 and SO1017 and SO1016 and SO1015 and SO1014 and SO1013 and SO1012 and SO1011 and SO1010 and SO1009

29. succinate dehydrogenase (methylmenaquinol 7: 0proton)
   Fumarate + methymenaquinol 7 -> methylmenaquinone 7 + Succinate  (cytosol)
   Genes: SO0399 and SO0398 and SO0397 and SO0396

30. succinate dehydrogenase (methylmenaquinol 7: 0proton)
   Fumarate [extracellular space] + methymenaquinol 7 [cytosol] -> methylmenaquinone 7 [cytosol] + Succinate [extracellular space]
   Genes: SO0970 and SO4591

31. Manganese oxide reductase
   2 H+ [extracellular space] + methymenaquinol 7 [cytosol] + Manganese(IV) oxide [extracellular space] -> 2 H2O [extracellular space] + methylmenaquinone 7 [cytosol] + Mn2+ [extracellular space]
   Genes: (SO1779 and SO1777 and SO4591) or (SO1778 and SO1777 and SO4591)

32. nitrate reductase (methylmenaquinone-7)
   methymenaquinol 7 [cytosol] + Nitrate [extracellular space] -> H2O [extracellular space] + methylmenaquinone 7 [cytosol] + Nitrite [extracellular space]
   Genes: SO0848 and SO0847 and SO0846 and SO0845 and SO4591

33. Nitrite Reductase
   2 H+ [extracellular space] + 3 Menaquinol 7 [cytosol] + Nitrite [extracellular space] -> 2 H2O [extracellular space] + 3 Menaquinone 7 [cytosol] + Ammonium [extracellular space]
   Genes: SO3980 and SO4591

34. Sulfite Reductase (methylmenaquinone)
   H+ [extracellular space] + 3 methymenaquinol 7 [cytosol] + Sulfite [extracellular space] -> 3 H2O [extracellular space] + Hydrogen sulfide [extracellular space] + 3 methylmenaquinone 7 [cytosol]

35. Thiosulfate Reductase
   methymenaquinol 7 [cytosol] + Thiosulfate [extracellular space] -> H+ [extracellular space] + Hydrogen sulfide [extracellular space] + methylmenaquinone 7 [cytosol] + Sulfite [extracellular space]
   Genes: SO4062 and SO4061 and SO4060

36. Sulfite dehydrogenase
   2 Ferricytochrome c [cytosol] + H2O [extracellular space] + Sulfite [extracellular space] -> 2 Ferrocytochrome c [cytosol] + 2 H+ [extracellular space] + Sulfate [extracellular space]
   Genes: SO0717 and SO0716 and SO0715 and SO0714

37. cytochrome-c peroxidase
   2 Ferrocytochrome c [cytosol] + 2 H+ [extracellular space] + Hydrogen peroxide [extracellular space] -> 2 Ferricytochrome c [cytosol] + 2 H2O [extracellular space]
   Genes: SO2178

38. cytochrome-c reductase (ubiquinol8: 4 protons translocated)
   2 Ferricytochrome c [cytosol] + 2 H+ [cytosol] + Ubiquinol-8 [cytosol] -> 2 Ferrocytochrome c [cytosol] + 4 H+ [extracellular space] + Ubiquinone-8 [cytosol]
   Genes: SO0610 and SO0609 and SO0608

39. cytochrome-c oxidase (2 protons translocated)
   2 Ferrocytochrome c [cytosol] + 4 H+ [cytosol] + 0.5 O2 [cytosol] -> 2 Ferricytochrome c [cytosol] + 2 H+ [extracellular space] + H2O [cytosol]
   Genes: (SO4609 and SO4607 and SO4606) or (SO2364 and SO2363 and SO2362 and SO2361)

40. Sulfite Reductase (menaquinone)
   H+ [extracellular space] + 3 Menaquinol 7 [cytosol] + Sulfite [extracellular space] -> 3 H2O [extracellular space] + Hydrogen sulfide [extracellular space] + 3 Menaquinone 7 [cytosol]

41. Tetrathionate Reductase
   methymenaquinol 7 [cytosol] + tetrathionate [extracellular space] -> 2 H+ [extracellular space] + methylmenaquinone 7 [cytosol] + 2 Thiosulfate [extracellular space]
   Genes: SO4144

42. Thiosulfate Reductase
   Menaquinol 7 [cytosol] + Thiosulfate [extracellular space] -> H+ [extracellular space] + Hydrogen sulfide [extracellular space] + Menaquinone 7 [cytosol] + Sulfite [extracellular space]
   Genes: SO4062 and SO4061 and SO4060

43. Uranyl Reductase
   methymenaquinol 7 [cytosol] + Uranyl [extracellular space] -> 2 H+ [extracellular space] + methylmenaquinone 7 [cytosol] + Uranium dioxide [extracellular space]
   Genes: SO1778 and SO1777 and SO4591

44. Tetrathionate Reductase
   Menaquinol 7 [cytosol] + tetrathionate [extracellular space] -> 2 H+ [extracellular space] + Menaquinone 7 [cytosol] + 2 Thiosulfate [extracellular space]
   Genes: SO4144

45. Uranyl Reductase
   Menaquinol 7 [cytosol] + Uranyl [extracellular space] -> 2 H+ [extracellular space] + Menaquinone 7 [cytosol] + Uranium dioxide [extracellular space]
   Genes: SO1778 and SO1777 and SO4591

46. ferredoxin-NADP reductase, EC 1.18.1.2
   ferrodoxin (reduced form 4:2) + H+ + NADP+ <-> ferrodoxin (oxidized form 4:2) + NADPH  (cytosol)
   Genes: SO0747

47. glutathione peroxidase
   2 Reduced glutathione + Hydrogen peroxide -> Oxidized glutathione + 2 H2O  (cytosol)
   Genes: SO3349 or SO1563

48. NADH dehydrogenase (ubiquinone-8 and 4 protons)
   5 H+ [cytosol] + NADH [cytosol] + Ubiquinone-8 [cytosol] -> 4 H+ [extracellular space] + NAD+ [cytosol] + Ubiquinol-8 [cytosol]
   Genes: SO1021 and SO1020 and SO1019 and SO1018 and SO1017 and SO1016 and SO1015 and SO1014 and SO1013 and SO1012 and SO1011 and SO1010 and SO1009

49. NADH dehydrogenase (ubiquinone-8 )
   H+ + NADH + Ubiquinone-8 -> NAD+ + Ubiquinol-8  (cytosol)
   Genes: SO3517

50. succinate dehyrdogenase
   FADH2 + Ubiquinone-8 <-> FAD + Ubiquinol-8  (cytosol)

51. NAD(P) transhydrogenase, EC 1.6.1.1
   2 H+ [extracellular space] + NADH [cytosol] + NADP+ [cytosol] -> 2 H+ [cytosol] + NAD+ [cytosol] + NADPH [cytosol]
   Genes: SO3741 and SO3740

52. NAD transhydrogenase
   NAD+ + NADPH -> NADH + NADP+  (cytosol)
   Genes: SO3741 and SO3740

53. Trimethylamine N-oxide reductase (ubiquinol 8)
   H+ [extracellular space] + Trimethylamine N-oxide [extracellular space] + Ubiquinol-8 [cytosol] -> H2O [extracellular space] + Trimethylamine [extracellular space] + Ubiquinone-8 [cytosol]
   Genes: SO1233 and SO1232

54. thioredoxin reductase (NADPH), EC 1.6.4.5, 1.8.1.9
   H+ + NADPH + Oxidized thioredoxin -> NADP+ + Reduced thioredoxin  (cytosol)
   Genes: SO2303

55. NADH-Ubiquinone Oxidoreductase (Na+ translocating)
   H+ [cytosol] + 2 Sodium [cytosol] + NADH [cytosol] + Ubiquinone-8 [cytosol] -> 2 Sodium [extracellular space] + NAD+ [cytosol] + Ubiquinol-8 [cytosol]
   Genes: (SO2513 and SO2512 and SO2511 and SO2510 and SO2509 and SO2508) or (SO0907 and SO0906 and SO0905 and SO0904 and SO0903 and SO0902) or (SO1108 and SO1107 and SO1106 and SO1105 and SO1104 and SO1103)

Genes: SO2745, SO0533, SO2871, SO4754, SO4750, SO4749, SO4748, SO4747, SO4746, SO4753, SO4752, SO4751, SO1778, SO1777, SO3980, SO4591, SO2178, SO4609, SO4607, SO4606, SO2364, SO2363, SO2362, SO2361, SO0610, SO0609, SO0608, SO3286, SO3285, SO1428, SO1427, SO1430, SO1429, SO0103, SO0102, SO0101, SO4515, SO4514, SO4513, SO4511, SO4510, SO4509, SO2727, SO3921, SO3920, SO3922, SO0747, SO0399, SO0398, SO0397, SO0396, SO0970, SO0978, SO3349, SO1563, SO2099, SO2098, SO2097, SO1779, SO1021, SO1020, SO1019, SO1018, SO1017, SO1016, SO1015, SO1014, SO1013, SO1012, SO1011, SO1010, SO1009, SO3517, SO0848, SO0847, SO0846, SO0845, SO0717, SO0716, SO0715, SO0714, SO3741, SO3740, SO1233, SO1232, SO2303, SO4062, SO4061, SO4060, SO4144, SO2513, SO2512, SO2511, SO2510, SO2509, SO2508, SO0907, SO0906, SO0905, SO0904, SO0903, SO0902, SO1108, SO1107, SO1106, SO1105, SO1104, SO1103